Genome-scale model of Yarrowia lipolytica W29 (Wheeldon-Lab/iyali26_gem): Transport, mitochondrial membrane
Organism: Yarrowia lipolytica
9 reactions.

1. H2O transport, cytoplasm-mitochondrial membrane
   H2O [cytoplasm] ⇌ H2O [mitochondrial membrane]
   Rhea 29667, 29668; MetaNetX MNXR98641

2. carbon dioxide transport, cytoplasm-mitochondrial membrane
   carbon dioxide [cytoplasm] ⇌ carbon dioxide [mitochondrial membrane]
   Rhea 74891, 74892; MetaNetX MNXR96810

3. palmitoleoyl-CoA transport, cytoplasm-mitochondrial membrane
   palmitoleoyl-CoA [cytoplasm] ⇌ palmitoleoyl-CoA [mitochondrial membrane]

4. oleoyl-CoA transport, cytoplasm-mitochondrial membrane
   oleoyl-CoA [cytoplasm] ⇌ oleoyl-CoA [mitochondrial membrane]

5. palmitate transport, mitochondrial membrane-cytoplasm
   palmitate [mitochondrial membrane] ⇌ palmitate [cytoplasm]

6. stearate transport, mitochondrial membrane-cytoplasm
   stearate [mitochondrial membrane] ⇌ stearate [cytoplasm]

7. coenzyme A transport, mitochondrial membrane-cytoplasm
   coenzyme A [mitochondrial membrane] ⇌ coenzyme A [cytoplasm]
   MetaNetX MNXR96815

8. diglyceride transport, mitochondrial membrane-cytoplasm
   diglyceride [mitochondrial membrane] ⇌ diglyceride [cytoplasm]

9. linoleoyl-CoA transport, cytoplasm-mitochondrial membrane
   linoleoyl-CoA [cytoplasm] ⇌ linoleoyl-CoA [mitochondrial membrane]
   MetaNetX MNXR104598